One subsystem of AGORA2 Escherichia coli DEC15A, a genome-scale metabolic model of Escherichia coli DEC15A, version 2.01: 22 reactions and 37 genes.

reaction | equation | compartment | EC | gene rule | PMID
Aminoacetone:Oxygen Oxidoreductase (Deaminating) (Flavin-Containing) | ammonioacetone + H2O + O2 -> Hydrogen peroxide + methylglyoxal + Ammonium | cytosol | 1.4.3.21, 1.4.3.4, 1.4.3.6 | BC78_RS16005 | -
aspartate kinase, irreversible | L-aspartate + ATP -> 4-Phospho-L-aspartate + ADP | cytosol | - | 868206.3.4777.peg or 868206.3.4862.peg or 868206.3.5236.peg | -
aspartate-semialdehyde dehydrogenase | L-Aspartate 4-semialdehyde + NADP+ + phosphate <-> 4-Phospho-L-aspartate + H+ + NADPH | cytosol | 1.2.1.11 | 868206.3.2953_2.peg or 868206.3.4104_2.peg | -
choline dehydrogenase | Choline + NAD+ -> betaine aldehyde + H+ + NADH | cytosol | 1.1.1.-, 1.1.1.1 | BC78_RS22320 or (BC78_RS00560 or WP_001443420.1 or BC78_RS16645 or WP_000737352.1 or BC78_RS22230 or BC78_RS02545 or BC78_RS15495) | -
betaine-aldehyde dehydrogenase | betaine aldehyde + H2O + NAD+ -> glycine betaine + 2 H+ + NADH | cytosol | 1.2.1.8 | BC78_RS22315 | -
betaine-aldehyde dehydrogenase | betaine aldehyde + H2O + NADP+ -> glycine betaine + 2 H+ + NADPH | cytosol | 1.2.1.8 | BC78_RS22315 | -
homoserine dehydrogenase (NADH) | L-homoserine + NAD+ <-> L-Aspartate 4-semialdehyde + H+ + NADH | cytosol | 1.1.1.3 | 868206.3.4777_1.peg or 868206.3.5236_1.peg | -
homoserine dehydrogenase (NADPH) | L-homoserine + NADP+ <-> L-Aspartate 4-semialdehyde + H+ + NADPH | cytosol | 1.1.1.3 | 868206.3.4777.peg or 868206.3.5236.peg | -
homoserine kinase | ATP + L-homoserine -> ADP + H+ + O-phosphonato-L-homoserine(2-) | cytosol | 2.7.1.39 | 868206.3.5237_6.peg | -
Threonine Synthase | H2O + O-phosphonato-L-homoserine(2-) -> phosphate + L-threonine | cytosol | 4.2.3.1 | 868206.3.5238.peg | -
Threonine aldolase | L-threonine -> Acetaldehyde + Glycine | cytosol | - | 868206.3.909.peg | -
glycine-cleavage complex | Glycine + H+ + Lipoylprotein -> S-Aminomethyldihydrolipoylprotein + CO2 | cytosol | 1.4.4.2 | BC78_RS07855 | -
glycine cleavage complex | S-Aminomethyldihydrolipoylprotein + 5,6,7,8-Tetrahydrofolate -> Dihydrolipolprotein + 5,10-Methylenetetrahydrofolate + Ammonium | cytosol | 2.1.2.10 | (BC78_RS07845 and BC78_RS07850) or (WP_001028614.1 or BC78_RS09725) | -
glycine-cleavage complex | Dihydrolipolprotein + NAD+ -> H+ + Lipoylprotein + NADH | cytosol | 1.8.1.4 | BC78_RS23215 or (BC78_RS07855 and BC78_RS07850) or unknown genes and BC78_RS07850) | -
Glycine Hydroxymethyltransferase, Reversible | L-serine + 5,6,7,8-Tetrahydrofolate <-> Glycine + H2O + 5,10-Methylenetetrahydrofolate | cytosol | 2.1.2.1 | 868206.3.3205.peg | -
glycine C-acetyltransferase | Acetyl-CoA + Glycine <-> L-2-amino-3-oxobutanoic acid + CoA | cytosol | 2.3.1.29 | 868206.3.3658_5.peg or 868206.3.4656_4.peg | -
L-threonine dehydrogenase | NAD+ + L-threonine -> L-2-amino-3-oxobutanoic acid + H+ + NADH | cytosol | 1.1.1.103 | 868206.3.4657.peg | -
L-Threonine Deaminase | L-threonine -> 2-Oxobutanoate + Ammonium | cytosol | 4.3.1.19 | 868206.3.3798_2.peg or 868206.3.4347_3.peg | -
O-carbamoyl-L-serine ammonia-lyase (decarboxylating; pyruvate-forming) | H2O + H+ + O-Carbamoyl-L-serine <-> CO2 + 2 Ammonium + Pyruvate | cytosol | - | WP_000626410.1 | -
Phosphoserine Transaminase | 3-phosphonatooxypyruvate(3-) + L-glutamate -> 2-Oxoglutarate + O-Phospho-L-serine | cytosol | 2.6.1.52 | 868206.3.947_2.peg | -
Phosphoserine Phosphatase (L-Serine) | H2O + O-Phospho-L-serine -> phosphate + L-serine | cytosol | 3.1.3.3 | 868206.3.5219_4.peg | -
d_Serine deaminase | D-serine -> Ammonium + Pyruvate | cytosol | 4.3.1.18 | WP_000426427.1 or BC78_RS10465 | -

Subsystem: Glycine, serine, alanine, and threonine metabolism